One subsystem of AGORA2 Escherichia coli P0298942 10, a genome-scale metabolic model of Escherichia coli P0298942 10, version 2.01: 20 reactions and 11 genes.

reaction | equation | compartment | EC | gene rule | PMID
adenosylcobinamide-phosphate synthase | adenosyl-cobyric acid + 1-Aminopropan-2-ol + ATP → Adenosyl cobinamide + ADP + H+ + phosphate | cytosol | 6.3.1.10 | 1116147.3.1605.peg | -
Adenosyl cobinamide kinase | Adenosyl cobinamide + ATP → Adenosyl cobinamide phosphate + ADP + H+ | cytosol | 2.7.1.156 | ECP029894210_RS12610 | -
Adenosyl cobinamide phosphate guanyltransferase | Adenosyl cobinamide phosphate + GTP + H+ → Adenosine-GDP-cobinamide + Diphosphate | cytosol | 2.7.1.156 | 1116147.3.2517_35.peg | -
Adenosylcobalamin 5-phosphate synthase | Adenosine-GDP-cobinamide + N1-(alpha-D-ribosyl)-5,6-dimethylbenzimidazole → Adenosylcobalamin + GMP + H+ | cytosol | 3.1.3.73 | 1116147.3.2516_37.peg | -
cob(I)alamin adenosyltransferase | ATP + Cob(I)alamin + H+ ⇌ Adenosylcobalamin + triphosphate(5-) | cytosol | 2.5.1.17 | - | -
Cobinamide adenyltransferase | ATP + Cobinamide + H+ ⇌ Adenosyl cobinamide + triphosphate(5-) | cytosol | 2.5.1.17 | ECP029894210_RS09000 | -
Adenosyl cobinamide kinase (GTP) | Adenosyl cobinamide + GTP → Adenosyl cobinamide phosphate + GDP + H+ | cytosol | 2.7.1.156 | ECP029894210_RS12610 | -
adenosylcobinamide-phosphate synthase | adenosyl-cobyric acid + D-1-Aminopropan-2-ol O-phosphate + ATP → Adenosyl cobinamide phosphate + ADP + H+ + phosphate | cytosol | 6.3.1.10 | 1116147.3.1605.peg | -
precorrin-4 C11-methyltransferase | S-Adenosyl-L-methionine + cobalt-precorrin 4 → S-Adenosyl-L-homocysteine + cobalt-precorrin 5 + H+ | cytosol | 2.1.1.133 | - | -
S adenosyl L methionine precorrin 1 C methyltransferase | S-Adenosyl-L-methionine + Precorrin 1 ⇌ S-Adenosyl-L-homocysteine + dihydrosirohydrochlorin | cytosol | - | ECP029894210_RS20265 | -
S adenosyl L methionine uroporphyrinogen III C methyltransferase | S-Adenosyl-L-methionine + Uroporphyrinogen III ⇌ S-Adenosyl-L-homocysteine + H+ + Precorrin 1 | cytosol | - | ECP029894210_RS20265 | -
sirohydrochlorin dehydrogenase (NAD) | dihydrosirohydrochlorin + NAD+ → H+ + NADH + sirohydrochlorin | cytosol | 1.3.1.76, 2.1.1.107 | 1116147.3.4062_1.peg or 1116147.3.4062_1.peg | -
sirohydrochlorin ferrochelatase | Fe2+ + sirohydrochlorin → 3 H+ + Siroheme | cytosol | 2.1.1.107, 1.3.1.76, 4.99.1.4 | ECP029894210_RS20265 | -
precorrin-5 C1-methyltransferase | S-Adenosyl-L-methionine + cobalt-precorrin 5 + H2O → Acetaldehyde + S-Adenosyl-L-homocysteine + cobalt-precorrin 6 + H+ | cytosol | 2.1.1.- | - | -
Oxygen Independent coproporphyrinogen-III oxidase | 2 S-Adenosyl-L-methionine + Coproporphyrinogen III → 2 CO2 + 2 5-Deoxyadenosine + 2 L-methionine + Protoporphyrinogen IX | cytosol | 1.3.99.22 | ECP029894210_RS23040 | -
protoporphyrinogen oxidase (anaerobic) | 3 Fumarate + Protoporphyrinogen IX → Protoporphyrin + 3 Succinate | cytosol | 1.3.3.4 | ECP029894210_RS22970 | -
cob(II)yrinic acid a,c-diamide reductase | 2 Cob(II)yrinate a,c diamide + NADH → 2 Cob(I)yrinate a,c diamide + H+ + NAD+ | cytosol | 1.16.8.1 | - | -
cob(I)yrinic acid a,c-diamide adenosyltransferase | ATP + Cob(I)yrinate a,c diamide + H+ → Adenosyl cobyrinate diamide + triphosphate(5-) | cytosol | 2.5.1.17 | 1116147.3.1809_29.peg | -
L threonine kinase | ATP + L-threonine → ADP + H+ + L-Threonine O-3-phosphate | cytosol | 2.7.1.177 | - | -
alpha-ribazole 5-phosphate phosphatase | N1-(5-Phospho-alpha-D-ribosyl)-5,6-dimethylbenzimidazole + H2O → phosphate + N1-(alpha-D-ribosyl)-5,6-dimethylbenzimidazole | cytosol | 3.1.3.- | ECP029894210_RS05280 | -

Subsystem: Vitamin B12 metabolism